A KEGG organism pathway
Organism: Turicibacter sp. KK003 (Prokaryotes > Bacteria > other Bacillota > Turicibacter)
The steps and any description are KEGG's general ones. This genome's genes are matched to them by orthology.
Only part of this genome's gene assignments is listed here.

## Genes
atpB (VXM77_01865): F-type H+-transporting ATPase subunit a [K02108]
atpF (VXM77_01875): F-type H+-transporting ATPase subunit b [K02109]
atpE (VXM77_01870): F-type H+-transporting ATPase subunit c [K02110]
atpA (VXM77_01885): F-type H+/Na+-transporting ATPase subunit alpha [K02111; EC 7.1.2.2, 7.2.2.1]
atpD (VXM77_01895): F-type H+/Na+-transporting ATPase subunit beta [K02112; EC 7.1.2.2, 7.2.2.1]
atpC (VXM77_01900): F-type H+-transporting ATPase subunit epsilon [K02114]
atpG (VXM77_01890): F-type H+-transporting ATPase subunit gamma [K02115]
ppaX (VXM77_10585): pyrophosphatase PpaX [K06019; EC 3.6.1.1]

The pathway described above: Oxidative phosphorylation - Turicibacter sp. KK003
KEGG pathway tuk00190
Class: Metabolism > Energy metabolism

## Modules complete in this genome
F-type ATPase, prokaryotes and chloroplasts (M00157)
